One subsystem of Stanieria-Cyanosphaera (paromita98/RECONSTRUCTION-OF-GENOME-SCALE-METABOLIC-MODEL), a genome-scale metabolic model of Stanieria cyanosphaera: 35 reactions and 3 genes.

reaction | equation | compartment | EC | gene rule | PMID
Ethanol:NAD+ oxidoreductase | NAD + Ethanol ⇌ H+ + NADH + Acetaldehyde | cytosol | 1.1.1.1 | NC_019748_1_3754520_3757081 or NC_019748_1_3991164_3990058 | -
Glycerol:NAD+ oxidoreductase | NAD + Glycerol ⇌ H+ + NADH + D-Glyceraldehyde | cytosol | 1.1.1.1 | NC_019748_1_3754520_3757081 or NC_019748_1_3991164_3990058 or NC_019748_1_95174_94347 | -
Retinol:NAD+ oxidoreductase | NAD + Retinol ⇌ H+ + NADH + Retinal | cytosol | 1.1.1.1 | NC_019748_1_3754520_3757081 or NC_019748_1_3991164_3990058 | -
Tryptamine:oxygen oxidoreductase(deaminating)(flavin-containing) | H2O + O2 + Tryptamine → H2O2 + NH3 + Indoleacetaldehyde | cytosol | 1.4.3.4, 1.4.3.9 | - | -
Propane-1,3-diol:NAD+ 1-oxidoreductase | H+ + NADH + Propanal ⇌ NAD + Optal | cytosol | 1.1.1.1 | NC_019748_1_3754520_3757081 or NC_019748_1_3991164_3990058 | -
Tyramine:oxygen oxidoreductase(deaminating)(flavin-containing) | H2O + O2 + Tyramine → H2O2 + NH3 + 4-Hydroxyphenylacetaldehyde | cytosol | 1.4.3.4, 1.4.3.9 | - | -
4-Hydroxyphenylethanol:NAD+ oxidoreductase | NAD + Tyrosol ⇌ H+ + NADH + 4-Hydroxyphenylacetaldehyde | cytosol | 1.1.1.1 | NC_019748_1_3754520_3757081 or NC_019748_1_3991164_3990058 | -
Aminoacetone:oxygen oxidoreductase(deaminating)(flavin-containing) | H2O + O2 + Aminoacetone → H2O2 + NH3 + 2-Oxopropanal | cytosol | 1.4.3.4, 1.4.3.9 | - | -
4-[(1R)-2-Amino-1-hydroxyethyl]-1,2-benzenediol:oxygen oxidoreductase(deaminating)(flavin-containing) | H2O + O2 + Arterenol → H2O2 + NH3 + 3,4-Dihydroxymandelaldehyde | cytosol | 1.4.3.4, 1.4.3.9 | - | -
3,4-Dihydroxyphenylethyleneglycol:NAD+ oxidoreductase | NAD + 3,4-Dihydroxyphenylethyleneglycol ⇌ H+ + NADH + 3,4-Dihydroxymandelaldehyde | cytosol | 1.1.1.1 | NC_019748_1_3754520_3757081 or NC_019748_1_3991164_3990058 | -
Phenylethylalcohol:NAD+ oxidoreductase | NAD + 2-phenylethanol ⇌ H+ + NADH + alpha-Tolualdehyde | cytosol | 1.1.1.1 | NC_019748_1_3754520_3757081 or NC_019748_1_3991164_3990058 | -
Phenethylamine:oxygen oxidoreductase (deaminating) | H2O + O2 + Phenethylamine → H2O2 + NH3 + alpha-Tolualdehyde | cytosol | 1.4.3.4, 1.4.3.9 | - | -
5-Hydroxytryptamine:oxygen oxidoreductase(deaminating)(flavin-containing) | H2O + O2 + Serotonin → H2O2 + NH3 + 5-Hydroxyindoleacetaldehyde | cytosol | 1.4.3.4, 1.4.3.9 | - | -
4-[(1R)-1-Hydroxy-2-(methylamino)ethyl]-1,2-benzenediol:oxygen oxidoreductase(deaminating)(flavin-containing) | H2O + O2 + L-Adrenaline → H2O2 + 3,4-Dihydroxymandelaldehyde + Methanamine | cytosol | 1.4.3.4, 1.4.3.9 | - | -
N-Acetylputrescine:oxygen oxidoreductase(deaminating)(flavin-containing) | H2O + O2 + N-Acetylputrescine → H2O2 + NH3 + N4-Acetylaminobutanal | cytosol | 1.4.3.4, 1.4.3.9 | - | -
4-(2-Aminoethyl)-1,2-benzenediol:oxygen oxidoreductase(deaminating)(flavin-containing) | H2O + O2 + Dopamine → H2O2 + NH3 + Protocatechuatealdehyde | cytosol | 1.4.3.4, 1.4.3.9 | - | -
N-Methylhistamine:oxygen oxidoreductase (deaminating) (copper-containing) | H2O + O2 + 3-Methylhistamine → H2O2 + NH3 + Methylimidazoleacetaldehyde | cytosol | 1.4.3.4, 1.4.3.9 | - | -
rxn03282 | NAD + 5beta-Cholestane-3alpha,7alpha,26-triol ⇌ H+ + NADH + 3alpha,7alpha-Dihydroxy-5beta-cholestan-26-al | cytosol | 1.1.1.1 | NC_019748_1_3754520_3757081 or NC_019748_1_3991164_3990058 | -
3-Methoxytyramine:oxygen oxidoreductase (deaminating) (copper-containing) | H2O + O2 + 3-Methoxytyramine → H2O2 + NH3 + 3-Methoxy-4-hydroxyphenylacetaldehyde | cytosol | 1.4.3.4, 1.4.3.9 | - | -
L-Normetanephrine:oxygen oxidoreductase (deaminating) (copper-containing) | H2O + O2 + L-Normetanephrine → H2O2 + NH3 + 3-Methoxy-4-hydroxyphenylglycolaldehyde | cytosol | 1.4.3.4, 1.4.3.9 | - | -
L-Metanephrine:oxygen oxidoreductase (deaminating) (flavin-containing) | H2O + O2 + L-Metanephrine → H2O2 + Methanamine + 3-Methoxy-4-hydroxyphenylglycolaldehyde | cytosol | 1.4.3.4, 1.4.3.9 | - | -
3-Hydroxykynurenamine:oxygen oxidoreductase(deaminating)(flavin-containing) | O2 + 3-Hydroxykynurenamine → H2O2 + NH3 + Quinoline-4,8-diol | cytosol | 1.4.3.4, 1.4.3.9 | - | -
5-Hydroxykynurenamine:oxygen oxidoreductase(deaminating)(flavin-containing) | O2 + 5-Hydroxykynurenamine → H2O2 + NH3 + Quinoline-4,6-diol | cytosol | 1.4.3.4, 1.4.3.9 | - | -
3-Methylbutanol:NAD(P) oxidoreductase | NAD + Isoamyl alcohol ⇌ H+ + NADH + 3-Methylbutanal | cytosol | 1.1.1.1 | NC_019748_1_3754520_3757081 or NC_019748_1_3991164_3990058 | -
1-hydroxymethylnaphthalene:NAD+ oxidoreductase | NAD + 1-Naphthalenemethanol ⇌ H+ + NADH + 1-Naphthaldehyde | cytosol | 1.1.1.1 | NC_019748_1_3754520_3757081 or NC_019748_1_3991164_3990058 | -
(2-naphthyl)methanol:NAD+ oxidoreductase | NAD + (2-Naphthyl)methanol ⇌ H+ + NADH + 2-Naphthaldehyde | cytosol | 1.1.1.1 | NC_019748_1_3754520_3757081 or NC_019748_1_3991164_3990058 | -
Trichloroethanol:NAD+ oxidoreductase | H+ + NADH + Chloral hydrate → H2O + NAD + Trichloroethanol | cytosol | 1.1.1.1 | NC_019748_1_3754520_3757081 or NC_019748_1_3991164_3990058 | -
alcophosphamide:NAD+ oxidoreductase | H+ + NADH + Aldophosphamide ⇌ NAD + Alcophosphamide | cytosol | 1.1.1.1 | NC_019748_1_3754520_3757081 or NC_019748_1_3991164_3990058 | -
2-phenyl-1,3-propanediol monocarbamate:NAD+ oxidoreductase | NAD + 2-Phenyl-1,3-propanediol monocarbamate ⇌ H+ + NADH + 3-Carbamoyl-2-phenylpropionaldehyde | cytosol | 1.1.1.1 | NC_019748_1_3754520_3757081 or NC_019748_1_3991164_3990058 | -
4-hydroxy-5-phenyltetrahydro-1,3-oxazin-2-one:NAD+ oxidoreductase | NAD + 4-Hydroxy-5-phenyltetrahydro-1,3-oxazin-2-one ⇌ H+ + NADH + 5-Phenyl-1,3-oxazinane-2,4-dione | cytosol | 1.1.1.1 | NC_019748_1_3754520_3757081 or NC_019748_1_3991164_3990058 | -
didemethylcitalopram:oxygen oxidoreductase(deaminating)(flavin-containing) | H2O + O2 + Didemethylcitalopram → H2O2 + NH3 + Citalopram aldehyde | cytosol | 1.4.3.4, 1.4.3.9 | - | -
Citalopram:oxygen oxidoreductase(deaminating)(flavin-containing) | H2O + O2 + Citalopram → H2O2 + Citalopram aldehyde + (CH3)2NH | cytosol | 1.4.3.4, 1.4.3.9 | - | -
Demethylcitalopram:oxygen oxidoreductase(deaminating)(flavin-containing) | H2O + O2 + Demethylcitalopram → H2O2 + Methanamine + Citalopram aldehyde | cytosol | 1.4.3.4, 1.4.3.9 | - | -
trans-3-Chloro-2-propene-1-ol:NAD+ oxidoreductase | NAD + trans-3-Chloro-2-propene-1-ol ⇌ H+ + NADH + 3-Chloroallyl aldehyde | cytosol | 1.1.1.1 | NC_019748_1_3754520_3757081 or NC_019748_1_3991164_3990058 | -
cis-3-Chloro-2-propene-1-ol:NAD+ oxidoreductase | NAD + cis-3-Chloro-2-propene-1-ol ⇌ H+ + NADH + cis-3-Chloroallyl aldehyde | cytosol | 1.1.1.1 | NC_019748_1_3754520_3757081 or NC_019748_1_3991164_3990058 | -

Subsystem: phenylethanol biosynthesis